One subsystem of blankName (QuantitativeBiology/ai-hackathon-humangem), a genome-scale metabolic model of Homo sapiens: 1658 reactions (part 1 of 2).

Boundary reactions, extracellular, leaves the system: (3S)-phytanic acid; benzo[a]pyrene; naphthalene; aflatoxin B1; trichloroethene; bromobenzene; 7,12-dimethylbenz[a]anthracene; 4-(n-nitrosomethylamino)-1-(3-pyridyl)-1-butanone; 1-nitronaphthalene; 1,1-dichloroethylene; 1,2-dibromoethane; TAG-extraction; chylomicron; SMCFA-blood-pool; propanoate; butyrate; valeric acid; hexanoic acid; heptylic acid; octanoic acid; nonanoic acid; decanoic acid; undecylic acid; NEFA blood pool in; (3R)-phytanic acid; VLDL; HDL; LDL; chylomicron remnant; VLDL remnant; HDL remnant; LDL remnant; NEFA blood pool out; CO2; cysteine; NH3; urate; H+; glycerol; acetate; ornithine; sulfite; phospholipids extracellular pool; methylimidazoleacetic acid; 4-aminobutyrate; dopamine; noradrenaline; 5-hydroxy-L-tryptophan; adrenaline; D-aspartate; D-alanine; ethanol; 5-formyl-THF; PNP; lactose; H2S; 1-methylnicotinamide; thiamin-P; thiamin-PPP; heme; dihydroneopterin; biocytin; heparan sulfate proteoglycan; keratan sulfate I; keratan sulfate I, degradation product 1; keratan sulfate II (core 2-linked); keratan sulfate II (core 4-linked); chondroitin sulfate A (GalNAc4S-GlcA) proteoglycan; chondroitin sulfate B - dermatan sulfate (IdoA2S-GalNAc4S) proteoglycan; chondroitin sulfate C (GalNAc6S-GlcA) proteoglycan; chondroitin sulfate D (GlcNAc6S-GlcA2S) proteoglycan; chondroitin sulfate E (GalNAc4,6diS-GlcA) proteoglycan; hyaluronate; hyaluronan biosynthesis, precursor 1; de-Fuc form of PA6; PA6; n2m2nmasn; sialyl-Tn antigen; disialyl-T antigen; estradiol-17beta 3-glucuronide; LPL; sarcosine; acetoacetate; (R)-3-hydroxybutanoate; L-lactate; D-lactate; mannose; xylitol; fructose; galactose; ADP-ribose; nicotinate; retinol; iodide; nitrite; alpha-tocotrienol; gamma-tocotrienol; ITP; dITP; hemoglobin; ascorbate; hydrogen-cyanide; homoserine; lepidimoide; leukotriene F4; malonate; oxalate; chitin-component; glucosamine; selenate; 2-acetyl-1-alkyl-sn-glycero-3-phosphocholine; 1-organyl-2-lyso-sn-glycero-3-phosphocholine; citrulline; apoC-lys; D-xylose; glycophosphatidylinositol-(GPI)-anchored-protein-precursor; 10-formyl-THF; 10-formyl-THF-glu(5); 10-formyl-THF-glu(6); 10-formyl-THF-glu(7); fatty acid pool; 13-cis-retinoyl-glucuronide; 24R,25-dihyoxyvitamin D2; (24R)-24,25-dihydroxycalciol; 4-nitrocatechol; 25-hydroxyvitamin D2; calcidiol; 2-hydroxybutyrate; 2-methylcitrate; 3,4-dihydroxyphenylethyleneglycol; L-dopa; cGMP; L-3-amino-isobutanoate; D-3-amino-isobutanoate; 4-hydroxy-debrisoquine; 4-hydroxyphenylacetate; isocaproic-aldehyde; 4-hydroxy-tolbutamide; 4-nitrophenyl-sulfate; 4-pyridoxate; 5-alpha-dihydrotestosterone; 5alpha-dihydrotestosterone-glucuronide; 5alpha-dihydrotestosterone-sulfate; pentaglutamyl-folate(DHF); 5-hydroxy-omeprazole; 5-methyl-THF; pentaglutamyl-folate(THF); hexaglutamyl-folate(DHF); 6beta-hydroxytestosterone; hexaglutamyl-folate(THF).
Boundary reactions, extracellular, leaves the system: heptaglutamyl-folate(DHF); heptaglutamyl-folate(THF); L-arabitol; acetaldehyde; acetone; type III A glycolipid; type IIIAb; N-acetylglucosamine; acetylcholine; sialyl(1,3)-sialyl(2,6)-galactosylgloboside; sialyl(2,3)-sialyl(2,6)-galactosylgloboside; 3,8-LD1; disialylgalactosylgloboside; VI3NeuAc-nLc6Cer; adenine; adenosine; ADP; ADP-ribose-2-phosphate; etiocholan-3alpha-ol-17-one 3-glucuronide; 1-alkyl-2-lysoglycerol-3-phosphocholine; AKG; beta-alanine; aldosterone; AMP; androsterone; androsterone-glucuronide; antipyrine; alpha-pinene-oxide; (+)-alpha-pinene; 20alpha-hydroxy-4-pregnen-3-one; L-arabinose; bilirubin-bisglucuronoside; bilirubin-monoglucuronoside; bilirubin; cAMP; beta-carotene; (-)-trans-carveol; calcitroic acid; cys-gly; cholate; glycocholate; taurocholate; glycochenodeoxycholate; taurochenodeoxycholate; citrate; CMP; CO; coumarin; creatine; cytosine; cortisol; corticosterone; cytidine; deoxycytidine; deoxyadenosine; 5-deoxyadenosine; debrisoquin; deoxyguanosine; dehydroascorbic acid; dehydroepiandrosterone sulfate; dihydrofolate; digalactosylceramidesulfate; deoxyinosine; edaravone; 2,6-dimethylheptanoyl-carnitine; dopamine-3-O-sulfate; deoxyribose; deoxyuridine; aflatoxin B1-exo-8,9-epoxide; ebastine; hydroxylated-ebastine; estradiol-17beta; 16-glucuronide-estriol; estrone-glucuronide; estrone 3-sulfate; formate; III3Fuc-nLc6Cer; glycolipid; fucacgalfucgalacglcgalgluside heparan sulfate; IV3NeuAc,III3Fuc-nLc4Cer; IV3Neu5Ac,III4Fuc-Lc4Cer; fucfuc132galacglcgal14acglcgalgluside heparan sulfate; fucfucfucgalacglc13galacglcgal14acglcgalgluside heparan sulfate; fucfucfucgalacglcgal14acglcgalgluside heparan sulfate; lacto-N-fucopentaosyl-III-ceramide; fucgalfucgalacglcgalgluside heparan sulfate; fucosyl-galactosylgloboside; 6-deoxy-L-galactose; gal-glcnac-gal-globoside; galfuc12gal14acglcgalgluside heparan sulfate; galfucgalacglcgal14acglcgalgluside heparan sulfate; galgalfucfucgalacglcgalacglcgal14acglcgalgluside heparan sulfate; galgalgalthcrm heparan sulfate; globoside; GD1beta; (5-L-glutamyl)-L-amino acid; GD1c; GDP; betaine; glycerate; GMP; GP1c; GP1calpha; GQ1b; GQ1balpha; guanosine; GT1a; GSSG; GSH; GTP; guanine; H2O2; 4-hydroxy-17beta-estradiol; umbelliferone; 6-hydroxypaclitaxel; hypoxanthine; IDP; IMP; inosine; leukotriene A4; leukotriene B4; leukotriene C4; LTD4; leukotriene E4; limonene; maltose; maltotriose; methanol; L-metanephrine; 3-mercaptolactate-cysteine-disulfide; methylglyoxal; NAD+; NADP+; nifedipine; hydroxy-nifedipine; NO; norepinephrine sulfate; O2-; 9-O-acetylated-GD3; 9-O-acetylated-GT3; hydroxide; omeprazole; (1R,2S)-naphthalene 1,2-oxide; [protein]-L-lysine; perillyl alcohol; phenylacetylglutamine; phylloquinone; progesterone; D-proline; prostaglandin D2.
Boundary reactions, extracellular, leaves the system: prostaglandin E1; prostaglandin E2; prostaglandin F2alpha; pyridoxamine; pyridoxal; ribitol; retinoyl-glucuronide; ribose; D-serine; (S)-3-sulfolactate; sphingosylphosphorylcholine; sphinganine-1-phosphate; sphingosine-1-phosphate; serotonin; starch structure 1; starch structure 2; succinate; sucrose; D-tagatose; taurine; paclitaxel; thiocyanate; THF; thymine; thymidine; thyroxine; tolbutamide; trehalose; triiodothyronine; 3,5,3-triiodothyronine-4-sulfate; testosterone; testosterone glucuronide; testosterone sulfate; thiosulfate; thromboxane A2; tyramine-O-sulfate; UDP; UMP; uracil; urea; uridine; UTP; vitamin D2; vitamin D3; 12-hydroxydodecanoic acid; 14-hydroxytetradecanoic acid; 16-hydroxyhexadecanoic acid; 19-hydroxytestosterone; galactosylglycerol; maltodecaose; phenylacetylglycine; XTP; itaconate; estriol; etiocholanolone; D-ornithine; D-arginine; ADP-glucose; ADP-mannose; D-ribulose; creatinine; glucose-1,6-bisphosphate; hyodeoxycholate; glycodeoxycholate; L-iduronic acid; 4-nitrophenyl-phosphate; 5-L-gamma-glutamyl; agmatine; D-glucitol; G00022; G00032; G00086; N-acetyl-D-mannosamine; orotate; pyridoxal-phosphate; spermine dialdehyde; xanthurenate; homovanillate; G00040; G00079; G00082; G00083; V3(NeuAc)2-Gb5Cer; n5m2masn; coproporphyrin I; coproporphyrin III; gpi_sig; dgpi_prot heparan sulfate; dem2emgacpail_prot heparan sulfate; glcnac-alpha-1,4-core 2; 3-deoxy-D-glycero-D-galacto-2-nonulosonic acid; eumelanin; core 5; core 7; core 8; mem2emgacpail_prot heparan sulfate; 4-hydroxyretinoic acid; m3gacpail_prot heparan sulfate; spermine; dolichol; glycogen; albumin; 1-Acyl Phosphoglycerol; Fatty Acid 9-Cis-Retinol; adrenic acid; eicosanoate; arachidonate; ATP; Beta-Tocopherol; DPA; ceramide-1P pool; DHA; 1,2-diacylglycerol-LD-TAG pool; (4Z,7Z,10Z,13Z,16Z)-DPA; dihomo-gamma-linolenate; omega-3-arachidonic acid; elaidate; Ley Glycolipid; Leb Glycolipid; (S)-Glycerate; glycogenin G4G7; Glycogen, Structure 4 (Glycogenin-1,6-{2[1,4-Glc], [1,4-Glc]}); Glycogen, Structure 5 (Glycogenin-2[1,4-Glc]); palmitolate; cerotic acid; histamine; margaric acid; lignocerate; (6Z,9Z)-octadecadienoic acid; gamma-linolenate; 2-lysolecithin pool; 1-acylglycerol-3P pool; nervonic acid; PC-LD pool; PE-LD pool; PG-CL pool; PS-LD pool; pentadecylic acid; retinyl-ester; 9-cis-retinol; 11-cis-retinol; stearidonic acid; TAG-VLDL pool; (6Z,9Z,12Z,15Z,18Z,21Z)-THA; (9Z,12Z,15Z,18Z,21Z)-TPA; (6Z,9Z,12Z,15Z,18Z)-TPA; (9Z,12Z,15Z,18Z)-TTA; EPA; myristic acid; cis-vaccenic acid.
Boundary reactions, extracellular, leaves the system: Cholesterol Ester; cholesterol-ester pool; cholest-5-ene-3beta,7alpha,24(S)-triol; cholest-5-ene-3beta,7alpha,25-triol; cholest-5-ene-3beta,7alpha,27-triol; 4-aminobutanal; 6-[(1S,2R)-1,2-dihydroxy-3-triphosphooxypropyl]-7,8-dihydropterin; CTP; dGMP; dGTP; glycerone; DHAP; dTMP; dTTP; FAD; formaldehyde; glucose-1-phosphate; isomaltose; 3-keto-beta-D-galactose; lactose-6-phosphate; 3-ketolactose; gamma-glutamyl-beta-cyanoalanine; uroporphyrinogen I; coproporphyrinogen I; gamma-glutamyl-3-aminopropiononitrile; GM2; GM1; PRPP; UDP-glucose; prostaglandin H2; prostaglandin I2; CDP; dTDP; L-3-cyanoalanine; antichymotrypsin; antitrypsin; apoA1; fibrinogen; haptoglobin; plasminogen; prothrombin; MAM00186e; chitobiose; taurolithocholate; glycolithocholate; tauroursodeoxycholate; glycoursodeoxycholate; sulfochenodeoxycholate; Gm4-Pool; glutathionyl-leukotriene C4; S-glutathionyl-2-4-dinitrobenzene; S-glutathionyl-ethacrynic acid; lithocholate; ursodeoxycholate; sulfoglycolithocholate; sulfotaurolithocholate; reverse triiodthyronine; prostaglandin A1; prostaglandin A2; prostaglandin B1; prostaglandin B2; prostaglandin C1; prostaglandin C2; prostaglandin D1; prostaglandin D3; prostaglandin E3; prostaglandin F1alpha; prostaglandin F2beta; prostaglandin G2; malonyl-CoA; eicosanoyl-CoA; CoA; 3-oxodocosanoyl-CoA; spermine monoaldehyde; spermidine monoaldehyde 2; spermidine dialdehyde; hypothiocyanite; spermidine monoaldehyde 1; maltopentaose; beta-casomorphin; beta-casomorphin (1-6); neocasomorphin; neocasomorphin (1-5); apelin-13; apelin-(1-12); maltoheptaose; maltononaose; Cyanosulfurous Acid Anion; Cyanate; 2,3-cyclic-UMP; 3-UMP; kinetensin; kinetensin 1-7; kinetensin 1-8; neuromedin N; neuromedin N(1-4); kinetensin 1-3; kinetensin 4-8; N-acetyl-seryl-aspartyl-lysyl-proline; N-acetyl-seryl-aspartate; lysyl-proline; hypochlorite; nitryl-chloride; gamma-CEHC-glucuronide; gamma-carboxyethyl-hydroxychroman; UDP-galactose; ceramide pool; D-galactosyl-N-acylsphingosine; alloxan; CDP-ethanolamine; 1,2-Diacyl-Sn-Glycerol (Didodecanoyl, N-C12:0); alpha-CEHC-glucuronide; 3-carboxy-alpha-chromanol; hepoxilin A3; 3-Hydroxy Butyryl Carnitine; 3-Hydroxydodecanoylcarnitine; 3-Hydroxydecanoylcarnitine; 3-Hydroxyhexadecenoylcarnitine; 3-Hydroxyhexadecanoylcarnitine; 3-Hydroxy-Isovaleryl Carnitine; 3-Hydroxyoctadecadienoylcarnitine; 3-Hydroxyoctadecanoyl Carnitine; 3-Hydroxy-Octadecenoyl Carnitine; 3-Hydroxy-Tetradecanoyl Carnitine; 3-Hydroxy Tetradecenoyl-7-Carnitine; 3-Hydroxy Trans7,10-Hexadecadienoyl Carnitine; 3-Hydroxy Trans5,8Tetradecadienoyl Carnitine; Decenoyl Carnitine; Decanoyl Carnitine; Sebacoyl Carnitine; Dodecanedioyl Carnitine; Hexadecanedioic Acid Mono-L-Carnitine Ester; malonyl-carnitine; O-butanoylcarnitine; Succinyl Carnitine; Tiglyl Carnitine; Glutaryl Carnitine; Hexanoyl Carnitine; Adipoyl Carnitine; Octenoyl Carnitine; L-octanoylcarnitine; Suberyl Carnitine; Dodecenoyl Carnitine; dodecanoylcarnitine; Decadienoyl Carnitine; cis-erucic acid; behenic acid; Docosanedioicacid; Isovaleryl Carnitine; Tetradecadienoyl Carnitine.
Boundary reactions, extracellular, leaves the system: Tetradecenoyl Carnitine; trans-4-hydroxy-L-proline; cobamide-coenzyme; D-alanyl-D-alanine; Beta-Glucans; carnosine; 3alpha,12alpha-dihydroxy-5beta-cholanate; Beta Glucan-Glycocholate Complex; Beta Glucan-Taurocholic Acid Complex; Beta Glucan-Taurodeoxycholic Acid Complex; Glycyl-Glycine; Glycylsarcosine; Gums; Guar Gum-Deoxyxholic Acid Complex; Guar Gum-Glycocholate Complex; Guar Gum-Taurocholic Acid Complex; Leucyl-Glycine; Leucylleucine; Pectin; Pectin-Deoxycholic Acid Complex; Pectin-Glycocholate Complex; Pectin-Taurocholic Acid Complex; Psyllium; Psillium-Glycocholic Acid Complex; Psyllium-Taurocholic Acid Complex; Psyllium-Taurodeoxycholic Acid Complex; S-Sulfo-L-Cysteine; taurodeoxycholate; cysteamine; dephospho-CoA; FMN; hypotaurine; phosphopantetheine; pantetheine; ubiquinone; ubiquinol; 4-hydroxyphenylpyruvate; 3-methyl-2-oxobutyrate; 2-oxo-3-methylvalerate; 4-methyl-2-oxopentanoate; 5-methylthioadenosine; 5-oxoproline; SAH; AICAR; anthranilate; N-carbamoyl-L-aspartate; 2-phospho-D-glycerate; 5-hydroxyindoleacetate; 3-ureidopropionate; phosphocholine; L-cystathionine; dCMP; dimethylglycine; ethanolamine-phosphate; sn-glycerol-3-PC; glyceraldehyde; guanidinoacetate; homocysteine; isocitrate; 4-hydroxy-2-quinolinecarboxylic acid; L-2-aminoadipate; kynurenine; PEP; quinolinate; xanthosine-5-phosphate; xanthosine; 3-phospho-D-glycerate; 3-hydroxyanthranilate; UDP-glucuronate; 3-hydroxy-L-kynurenine; nicotinate ribonucleotide; orotidine-5-phosphate; sn-glycerol-3-phosphate; argininosuccinate; O-acetylcarnitine; O-propanoylcarnitine; (6Z,9Z)-octadecadienoylcarnitine; octadecenoylcarnitine(5); stearoylcarnitine; L-palmitoylcarnitine; palmitoleoyl-carnitine; 3-Methyl-Thio-Propionate; 8,9-EET; 12(S)-HPETE; 15(S)-HPETE; 15-Keto-Prostaglandin F2A; 21-hydroxypregnenolone; 2-oxoadipate; 4-hydroxyphenyllactate; 3-hydroxyisobutyrate; hydracrylate; 3-(3-Hydroxy-Phenyl)Propionate Hydroxy Derivative Glucuronide; 3-Methylhistidine; 3-ureidoisobutyrate; 4-acetamidobutanoate; gamma-butyrobetaine; dihydrothymine; 5,6-Dihydrouracil; 5(S)-HPETE; provitamin D3; Acetyl-Glycine; Acetyl-L-Lysine; N-acetylornithine; Acetyl-Threonine; Adipic Acid; 2-Hydroxyadipic Acid; SAM; 19-Hydroxyandrost-4-Ene-3,17-Dione; O-Arachidonoyl Ethanolamine; biliverdin; (S)-2-aminobutanoate; N-acetylmethionine; 13(S)-HPODE; 5(S)-HETE; prostaglandin J2; lipoxin A4; lipoxin B4; anandamide; 5,6-EET; 11,12-EET; 14,15-EET; 9(10)-EpOME; 12(13)-EpOME; 6-oxo-prostaglandin F1alpha; 5beta-cholestane-3alpha,7alpha,12alpha,24s,25-pentol; 8-Dehydrocholesterol; N-acetyl-L-alanine; N-acetyl-L-asparagine; beta-hydroxy-beta-methylbutyrate; 3-O-methyldopa; 6-trans-LTB4; 15(S)-HETrE; Cis,Cis-11,14-Eicosadienoic Acid; 15-deoxy-PGD2; androsterone sulfate; 5,12,20-TriHETE; 15(S)-HEPE; leukotriene B5; 14,15-DiHETE; cortisone; C12:0-Ethanolamide, Didecanoyl Ethanolamide; Dihomo-Gamma-Linolenoyl Ethanolamide; Docosahexaenoyl Ethanolamide; Docosatetraenoyl Ethanolamide (22:4, Delta 7, 10, 13, 16); Dodecanedioic Acid; (9E)-octadecenoylcarnitine; N-formimino-L-glutamate; methylmalonate; Heptadecanoyl Thanolamide (C17:0); Hexadecenoyl Ethanolamide, C16:1-Ethanolamide (Delta 9).
Boundary reactions, extracellular, leaves the system: Hexadecanediocacid; homogentisate; homocarnosine; Homocitrulline; hexanoyl-CoA; 20-COOH-LTB4; 20-OH-LTB4; Linoleoyl Ethanolamide; linoleic-carnitine; L-pipecolate; lathosterol; 1-Arachidonoyl Glycerol; 1-Linoleoylglycerol; 1-Oleoylglycerol; 1-Palmitoylglycerol; 1-Stearoylglycerol; (R)-mevalonate; inositol-1-phosphate; N-acetyl-L-aspartate; N-(omega)-hydroxyarginine; Oleoyl Ethanolamide; 1-Arachidonoylglycerophosphoinositol; 1-Palmitoylglycerophosphoinositol; 1-Stearoylglycerophosphoinositol; 2-Linoleoylglycerophosphocholine; 2-Oleoylglycerophosphocholine; 2-Palmitoylglycerophosphocholine; 2-Stearoylglycerophosphocholine; 1-Arachidonoyl-Glycero-3-Phosphocholine; 1-Docosahexaenoylglycerophosphocholine; 1-Eicosadienoylglycerophosphocholine (Delta 11,14); 1-Eicosatrienoylglycerophosphocholine (Delta 11, 14, 17); 1-Heptadecanoylglycerophosphocholine; 1-Linoleoylglycerophosphocholine (Delta 9,12); 1-Myristoylglycerophosphocholine; 1-Pentadecanoylglycerophosphocholine, Sn1-Lpc (15:0); 1-Octadeca-Trienoylglycerophosphocholine, Sn1-Lpc (18:3, Delta 9, 12, 15); 1-Octadeca-Trienoylglycerophosphocholine, Sn1-Lpc (18:3, Delta 6, 9, 12); 1-Nonadecanoylglycerophosphocholine, Sn1-Lpc (19:0); 1-Eicosenoylglycerophosphocholine (Delta 11) ,Sn1-Lpc (20:1); 1-Dihomo-Linolenoylglycerophosphocholine (20:3, Delta 8, 11, 14), Lysopc A C20:3; 1-Eicosatetraenoylglycerophosphocholine (Delta 8, 11, 14, 17), Sn1-Lpc (20:4); 1-Eicosapentenoylglycerophosphocholine (Delta 5, 8, 11, 14, 17), Sn1-Lpc (20:5); 1-Docosatetraenoylglycerophosphocholine (Delta 7, 10, 13, 16), Sn1-Lpc (22:4); 1-Docosapentenoylglycerophosphocholine (Delta 7, 10, 13, 16, 19), Sn1-Lpc (22:5)-W3; 1-Docosapentenoylglycerophosphocholine (Delta 4, 7, 10, 13, 16), Sn1-Lpc (22:5)-W6; 1-Docosahexenoylglycerophosphocholine (Delta 4, 7, 10, 13, 16, 19), Sn1-Lpc (22:6); 1-Lignocericylglycerophosphocholine (24:0), Lysopc A C24; Lysopc A C26:1 (Delta 5); Lysopc A C28:0; Lysopc A C28:1 (Delta 5); 1-Oleoylglycerophosphocholine (Delta 9); 1-Palmitoylglycerophosphocholine; 1-Palmitoleoylglycerophosphocholine (Delta 9); 1-Stearoylglycerophosphocholine; L-hydroxylysine; 1-Didecanoylglycerophosphoethanolamine (C12:0 Pe); 1-Tridecanoylglycerophosphoethanolamine (C13:0 Pe); 1-Myristoylglycerophosphoethanolamine (C14:0 Pe); 1-Pentadecanoylglycerophosphoethanolamine (C15:0 Pe); 1-Hexadecenoylglycerophosphoethanolamine (C16:1 Pe, Delta 9); 1-Heptadecanoylglycerophosphoethanolamine (C17:0 Pe); 1-Eicosatrienoylglycerophosphoethanolamine (Delta 11, 14, 17), Lpe (20:3); 1-Docosatetraenoyglycerophosphoethanolamine (22:4, Delta 7, 10, 13, 16); 1-Docosahexenoylglyceroethanolamine (Delta 4, 7, 10, 13, 16, 19), Lpe (22:6); 2-Linoleoylglycerophosphoethanolamine; 1-Arachidonoyl-Sn-Glycero-3-Phosphoethanolamine; 1-Dihomo-Linolenoylglycerophosphoethanolamine (20:3, Delta 8, 11, 14); 1-Linoleoylglycerophosphoethanolamine (Delta 9,12); Pentadecanoyl Thanolamide (C15:0); 1-Oleoylglycerophosphoethanolamine (Delta 9); 1-Palmitoylglycerophosphoethanolamine; 1-Stearoylglycerophosphoethanolamine; Palmitoylethanolamide; saccharopine; Sebacicacid; Sm (D18:0/24:1), Sphingomyelin; Sm (D18:1/14:0), Sphingomyelin; Sm (D18:1/15:0), Sphingomyelin; Sm (D18:1/16:0), Sphingomyelin; Sm (D18:1/16:1), Sphingomyelin; Sm (D18:1/17:0), Sphingomyelin; Sm (D18:1/18:0), Sphingomyelin; Sm (D18:1/18:1), Sphingomyelin; Sm (D18:1/20:0), Sphingomyelin; Sm (D18:1/20:1), Sphingomyelin; Sm (D18:1/21:0), Sphingomyelin; Sm (D18:1/22:0), Sphingomyelin; Sm (D18:1/22:1), Sphingomyelin; Sm (D18:1/23:0), Sphingomyelin; Sm (D18:0/24:0), Sphingomyelin; Sm (D18:0/25:0), Sphingomyelin; Stearoyl Ethanolamide; Suberic Acid; Cia-5,8, Tetradecadienoic Acid; C14:0-Ethanolamide, Tetradecanoyl Ethanolamide; threonate; N6,N6,N6-trimethyl-L-lysine; Tridecanoyl Thanolamide (C13:0); tetradecenoylcarnitine(5); thromboxane B2; urocanate; 10-HETE; 1-Vaccenoyl-Cholesterol, Cholesterol-Ester (18:1, Delta 11); 1-Linoleoyl-Cholesterol, Cholesterol-Ester (18:2, Delta 9, 12); 1-Gamma-Linolenoyl-Cholesterol, Cholesterol-Ester (18:3, Delta 6, 9, 12); Cholesteryl Arachidonate, Cholesterol-Ester (20:4, Delta 5,8,11,14); 1-Timnodnoyl-Cholesterol, Cholesterol-Ester (20:5, Delta 5,8,11,14,17); Cholesteryl Docosahexanoate, Cholesterol-Ester (22:6, Delta 4,7,10,13,16,19); Acetyl Isoleucine (Chemspider Id: 9964364); N-Acetylleucine; Acetylhomoserine; Phenylacetylglycine_phacgly; 3-(3-Hydroxy-Phenyl)Propionate; 3-methoxytyramine; 5-aminolevulinate; D-Arabitol; N-acetyl-L-glutamate; allantoin; cis-gondoic acid; lauric acid; Glycerol 2-Phosphate; glycolate; L-cysteate; OAA; phenylacetate; Phenyllactate; 3-phosphoserine; (9E)-tetradecenoic acid; 3-Hydroxycinnamic Acid; 3-Hydroxyphenylpropionic Acid (3-Hppa); hippurate; benzoate; P-Cresol; P-Cresol Sulfate; Indoxyl Sulfate; normetanephrine; 16alpha-hydroxyestrone; retinal; maltotetraose; L-Prolinylglycine; dihydrobiopterin; tetrahydrobiopterin; Alanyl-Arginyl-Cysteine; Alanyl-Arginyl-Glycine; Alanyl-Asparaginyl-Leucine; Alanyl-Glycyl-Lysine; Alanyl-Histidyl-Alanine; Alanyl-Lysine-Threonine; Arginyl-Alanyl-Alanine.

Subsystem: Exchange/demand reactions